reconB (resendislab/Modeling_Heterogeneity_Cancer_Metabolism_MICOM): Purine catabolism
Organism: Homo sapiens
5 reactions and 5 genes.

- phosphate + 2'-deoxyadenosine ⇌ 2-deoxy-D-ribofuranose 1-phosphate(2-) + adenine in the cytoplasm. purine-nucleoside phosphorylase (Deoxyadenosine) (EC 3.4.2.1), encoded by PNP [HGNC:7892]. PMID 6087295, 9305963. Specificity not completely determined. Can also catalyse ribosyltransferase reactions of the type catalysed by EC 2.4.2.5, nucleoside ribosyltransferase
- phosphate + guanosine ⇌ guanine + alpha-D-ribose 1-phosphate(2-) in the cytoplasm. purine-nucleoside phosphorylase (Guanosine) (EC 3.4.2.1), encoded by PNP [HGNC:7892]. PMID 6087295, 9305963. Specificity not completely determined. Can also catalyse ribosyltransferase reactions of the type catalysed by EC 2.4.2.5, nucleoside ribosyltransferase
- H2O + diphosphate(3-) → H+ + 2 phosphate in the peroxisome. Pyrophosphate phosphohydrolase EC:3.6.1.1, encoded by PPA2 [HGNC:28883] or LHPP [HGNC:30042] or PPA1 [HGNC:9226]. PMID 10542310, 16300924. IT - fixed proton
- AMP(2-) + diphosphate(3-) ⇌ adenine + 5-O-phosphonato-alpha-D-ribofuranosyl diphosphate(5-) in the extracellular space. AMP:pyrophosphate phosphoribosyltransferase Purine metabolism EC:2.4.2.7, encoded by APRT [HGNC:626]. PMID 6778226, 692402.
- ADP(3-) [cytoplasm] + ATP(4-) [peroxisome] ⇌ ATP(4-) [cytoplasm] + ADP(3-) [peroxisome]. Utilized transport (EC 2.7.4.6), no gene assigned. PMID 1459, 14598172, 18406340, 8132483.